AGORA2 Clostridium bolteae 90B8: Peptide metabolism
Organism: Clostridium bolteae 90B8
19 reactions and 6 genes.

reaction | equation | compartment | EC | gene rule | PMID
AAAOR: alpha-amino acid:NAD+ oxidoreductase (deaminating) | alpha-Amino acid + H2O + NAD+ <=> 2-Oxocarboxylate + NADH + Ammonium | cytosol | - | WP_002572579.1 | -
ALAASP1c: Hydrolysis of L-alanyl-L-aspartate | L-alanyl-L-aspartate + H2O <=> L-alanine + L-aspartate | cytosol | 3.4.11.23 | HMPREF1097_RS04895 or (HMPREF1097_RS01870 or HMPREF1097_RS01730 or HMPREF1097_RS15535) or HMPREF1097_RS19720 | -
ALAGLN1c: Hydrolysis of L-alanyl-L-glutamine | L-alanyl-L-glutamine + H2O <=> L-alanine + L-glutamine | cytosol | 3.4.11.23 | HMPREF1097_RS04895 or (HMPREF1097_RS15535 or HMPREF1097_RS01730 or HMPREF1097_RS01870) or HMPREF1097_RS19720 | -
ALAGLU1c: Hydrolysis of L-alanyl-L-glutamate | L-alanyl-L-glutamate + H2O <=> L-alanine + L-glutamate | cytosol | 3.4.11.23 | HMPREF1097_RS04895 or (HMPREF1097_RS15535 or HMPREF1097_RS01730 or HMPREF1097_RS01870) or HMPREF1097_RS19720 | -
ALAGLY1c: Hydrolysis of L-alanylglycine | L-alanylglycine + H2O <=> L-alanine + Glycine | cytosol | 3.4.11.23 | HMPREF1097_RS04895 or (HMPREF1097_RS15535 or HMPREF1097_RS01730 or HMPREF1097_RS01870) or HMPREF1097_RS19720 | -
ALAHIS1c: Hydrolysis of L-alanyl-L-histidine | L-alanyl-L-histidine + H2O <=> L-alanine + L-histidine | cytosol | 3.4.11.23 | HMPREF1097_RS04895 or (HMPREF1097_RS15535 or HMPREF1097_RS01730 or HMPREF1097_RS01870) or HMPREF1097_RS19720 | -
ALALEU1c: Hydrolysis of L-alanyl-L-leucine | L-alanyl-L-leucine + H2O <=> L-alanine + L-leucine | cytosol | 3.4.11.23 | HMPREF1097_RS04895 or (HMPREF1097_RS15535 or HMPREF1097_RS01870 or HMPREF1097_RS01730) or HMPREF1097_RS19720 | -
ALATHR1c: Hydrolysis of L-alanyl-L-threonine | L-alanyl-L-threonine + H2O <=> L-alanine + L-threonine | cytosol | 3.4.11.23 | HMPREF1097_RS04895 or (HMPREF1097_RS15535 or HMPREF1097_RS01870 or HMPREF1097_RS01730) or HMPREF1097_RS19720 | -
METALA1c: Hydrolysis of L-methionyl-L-alanine | H2O + L-methionyl-L-alanine <=> L-alanine + L-methionine | cytosol | 3.4.11.23 | HMPREF1097_RS04895 or (HMPREF1097_RS15535 or HMPREF1097_RS01730 or HMPREF1097_RS01870) or HMPREF1097_RS19720 | -
GLYMET1c: Hydrolysis of Glycyl-L-methionine | Glycyl-L-methionine + H2O <=> Glycine + L-methionine | cytosol | 3.4.11.23 | HMPREF1097_RS04895 or (HMPREF1097_RS15535 or HMPREF1097_RS01730 or HMPREF1097_RS01870) or HMPREF1097_RS19720 | -
GLYASN1c: Hydrolysis of Glycyl-L-asparagine | Glycyl-L-asparagine + H2O <=> L-asparagine + Glycine | cytosol | 3.4.11.23 | HMPREF1097_RS04895 or (HMPREF1097_RS01870 or HMPREF1097_RS01730 or HMPREF1097_RS15535) or HMPREF1097_RS19720 | -
GLYASP1c: Hydrolysis of Glycyl-L-aspartate | Glycyl-L-aspartate + H2O <=> L-aspartate + Glycine | cytosol | 3.4.11.23 | HMPREF1097_RS04895 or (HMPREF1097_RS15535 or HMPREF1097_RS01730 or HMPREF1097_RS01870) or HMPREF1097_RS19720 | -
GLYGLN1c: Hydrolysis of Glycyl-L-glutamine | Glycyl-L-glutamine + H2O <=> L-glutamine + Glycine | cytosol | 3.4.11.23 | HMPREF1097_RS04895 or (HMPREF1097_RS01870 or HMPREF1097_RS01730 or HMPREF1097_RS15535) or HMPREF1097_RS19720 | -
GLYGLU1c: Hydrolysis of Glycyl-L-glutamate | Glycyl-L-glutamate + H2O <=> L-glutamate + Glycine | cytosol | 3.4.11.23 | HMPREF1097_RS04895 or (HMPREF1097_RS15535 or HMPREF1097_RS01870 or HMPREF1097_RS01730) or HMPREF1097_RS19720 | -
GLYLEUHYDROc: Hydrolysis of Glycylleucine | Glycylleucine + H2O <=> Glycine + L-leucine | cytosol | 3.4.11.2 | HMPREF1097_RS04895 or (HMPREF1097_RS15535 or HMPREF1097_RS01870 or HMPREF1097_RS01730) or HMPREF1097_RS19720 | -
GLYPHEHYc: Hydrolysis of Glycylphenylalanine | Glycylphenylalanine + H2O <=> Glycine + L-phenylalanine | cytosol | 3.4.11.2 | HMPREF1097_RS04895 or (HMPREF1097_RS15535 or HMPREF1097_RS01730 or HMPREF1097_RS01870) or HMPREF1097_RS19720 | -
GLYPROPRO1c: Hydrolysis of Prolylglycine | Glycylproline + H2O <=> Glycine + L-proline | cytosol | 3.4.13.18 | HMPREF1097_RS04895 or (HMPREF1097_RS01730 or HMPREF1097_RS01870 or HMPREF1097_RS15535) or HMPREF1097_RS19720 | -
GLYTYR1c: Hydrolysis of Glycyl-L-tyrosine | Glycyl-L-tyrosine + H2O <=> Glycine + L-tyrosine | cytosol | 3.4.11.23 | HMPREF1097_RS04895 or (HMPREF1097_RS15535 or HMPREF1097_RS01870 or HMPREF1097_RS01730) or HMPREF1097_RS19720 | -
AMPTASEGC: Gly-Cys aminopeptidase | Gly-Cys + H2O => L-cysteine + Glycine | cytosol | - | HMPREF1097_RS04895 or (HMPREF1097_RS15535 or HMPREF1097_RS01870 or HMPREF1097_RS01730) or HMPREF1097_RS19720 | -